Pathway: Metabolic pathways - Pantoea sp. X85 (part 6 of 7)
KEGG pathway pane01100
Organism: Pantoea sp. X85 (Prokaryotes > Bacteria > Enterobacteria > Pantoea)
Projected from a reference pathway through KEGG orthologs, so not all of it need apply to this organism.
Only part of this genome's gene assignments is listed here.

## Further reactions
Thiosulfate <=> Sulfite. Thiosulfate + Cyanide ion <=> Sulfite + Thiocyanate (R01931, EC 2.8.1.1). Catalysed by thiosulfate/3-mercaptopyruvate sulfurtransferase: P6287_09365; thiosulfate sulfurtransferase: glpE (P6287_18005).
P1,P4-Bis(5'-adenosyl)tetraphosphate <=> ADP. P1,P4-Bis(5'-adenosyl)tetraphosphate + H2O <=> 2 ADP (R00125, EC 3.6.1.41). Catalysed by bis(5'-nucleosyl)-tetraphosphatase (symmetrical): apaH (P6287_03385).
AMP <=> Adenine. AMP + H2O <=> Adenine + D-Ribose 5-phosphate (R00182, EC 3.2.2.4). Catalysed by pyrimidine/purine-5'-nucleotide nucleosidase: ppnN (P6287_15345).
Adenosine <=> Adenine. Adenosine + Orthophosphate <=> Adenine + alpha-D-Ribose 1-phosphate (R01561, EC 2.4.2.1). Catalysed by purine-nucleoside phosphorylase: deoD; purine/pyrimidine-nucleoside phosphorylase: ppnP.
AMP <=> Adenine. AMP + Diphosphate <=> Adenine + 5-Phospho-alpha-D-ribose 1-diphosphate (R00190, EC 2.4.2.7). Catalysed by adenine phosphoribosyltransferase: apt (P6287_05115).
ATP <=> AMP. ATP + H2O <=> AMP + Diphosphate (R00087, EC 3.6.1.9). Catalysed by nucleoside triphosphate diphosphatase: mazG.
dATP <=> dADP. dATP + Pyruvate <=> dADP + Phosphoenolpyruvate (R01138, EC 2.7.1.40). Catalysed by pyruvate kinase: pykF, pyk.
dADP <=> dAMP. ATP + dAMP <=> ADP + dADP (R01547, EC 2.7.4.3). Catalysed by adenylate kinase: adk.
dAMP <=> Deoxyadenosine. dAMP + H2O <=> Deoxyadenosine + Orthophosphate (R02088, EC 3.1.3.5, 3.1.3.89). Catalysed by 5'/3'-nucleotidase: surE; 5'-deoxynucleotidase: yfbR; 5'-nucleotidase / UDP-sugar diphosphatase: ushA.
Deoxyadenosine <=> Deoxyinosine. Deoxyadenosine + H2O <=> Deoxyinosine + Ammonia (R02556, EC 3.5.4.4). Catalysed by adenosine deaminase: add.
Deoxyadenosine <=> Adenine. Deoxyadenosine + Orthophosphate <=> Adenine + 2-Deoxy-D-ribose 1-phosphate (R02557, EC 2.4.2.1). Catalysed by purine-nucleoside phosphorylase: deoD.
ATP <=> dATP. ATP + Formate <=> dATP + CO2 + H2O (R11634, EC 1.1.98.6). Catalysed by ribonucleoside-triphosphate reductase (formate): nrdD.
Methanesulfonic acid <=> Sulfite. Methanesulfonic acid + Reduced FMN + Oxygen <=> FMN + Sulfite + H2O + Formaldehyde (R10206, EC 1.14.14.34, 1.14.14.5). Catalysed by FMN reductase: ssuE (P6287_06965).
Cob(I)yrinate a,c diamide <=> Adenosyl cobyrinate a,c diamide. Cob(I)yrinate a,c diamide + ATP <=> Adenosyl cobyrinate a,c diamide + Triphosphate (R05220, EC 2.5.1.17). Catalysed by cob(I)alamin adenosyltransferase: cobO.
1-(5'-Phosphoribosyl)-5-amino-4-imidazolecarboxamide <=> 5-Amino-4-imidazolecarboxyamide. 1-(5'-Phosphoribosyl)-5-amino-4-imidazolecarboxamide + Diphosphate <=> 5-Amino-4-imidazolecarboxyamide + 5-Phospho-alpha-D-ribose 1-diphosphate (R04378, EC 2.4.2.7). Catalysed by adenine phosphoribosyltransferase: apt.
Hypoxanthine <=> Deoxyinosine. Deoxyinosine + Orthophosphate <=> Hypoxanthine + 2-Deoxy-D-ribose 1-phosphate (R02748, EC 2.4.2.1). Catalysed by purine-nucleoside phosphorylase: deoD.
IMP <=> Hypoxanthine. IMP + Diphosphate <=> Hypoxanthine + 5-Phospho-alpha-D-ribose 1-diphosphate (R01132, EC 2.4.2.8). Catalysed by hypoxanthine phosphoribosyltransferase: hpt.
Dimethylallyl diphosphate <=> tRNA containing 6-isopentenyladenosine. Dimethylallyl diphosphate + tRNA adenine <=> Diphosphate + tRNA containing 6-isopentenyladenosine (R01122, EC 2.5.1.75). Catalysed by tRNA dimethylallyltransferase: miaA (P6287_17150).
2-Oxobutanoate <=> Propanoyl-CoA. 2-Oxobutanoate + CoA <=> Propanoyl-CoA + Formate (R06987, EC 2.3.1.54). Catalysed by formate C-acetyltransferase: pflB.
D-Fructose <=> D-Fructose 6-phosphate. ATP + D-Fructose <=> ADP + D-Fructose 6-phosphate (R00760, EC 2.7.1.4). Catalysed by fructokinase: mak (P6287_04680).
D-Fructose 1-phosphate <=> Glycerone phosphate. D-Fructose 1-phosphate <=> Glycerone phosphate + D-Glyceraldehyde (R02568, EC 4.1.2.13). Catalysed by fructose-bisphosphate aldolase, class II: P6287_09075; fructose-bisphosphate aldolase, class I: fbaB.
D-Fructose 1-phosphate <=> D-Fructose 1,6-bisphosphate. ATP + D-Fructose 1-phosphate <=> ADP + D-Fructose 1,6-bisphosphate (R13203, EC 2.7.1.56). Catalysed by 1-phosphofructokinase: fruK (P6287_12750).
D-Mannose <=> D-Mannose 6-phosphate. Protein N(pi)-phospho-L-histidine + D-Mannose <=> Protein histidine + D-Mannose 6-phosphate (R02630, EC 2.7.1.191). Catalysed by mannose PTS system EIIAB component: manX (P6287_10710); mannose PTS system EIIC component: P6287_10715.
D-Fructose <=> D-Fructose 1-phosphate. Protein N(pi)-phospho-L-histidine + D-Fructose <=> Protein histidine + D-Fructose 1-phosphate (R03232, EC 2.7.1.202). Catalysed by fructose PTS system EIIB component: P6287_16480.
alpha-D-Glucose <=> beta-D-Glucose (R01602, EC 5.1.3.3). Catalysed by aldose 1-epimerase: galM.
beta-D-Glucose <=> beta-D-Glucose 6-phosphate. ATP + beta-D-Glucose <=> ADP + beta-D-Glucose 6-phosphate (R01600, EC 2.7.1.2). Catalysed by glucokinase: glk.
alpha-D-Glucose 6-phosphate <=> alpha-D-Glucose. Protein N(pi)-phospho-L-histidine + D-Glucose <=> Protein histidine + alpha-D-Glucose 6-phosphate (R02738, EC 2.7.1.199). Catalysed by sugar PTS system EIIA component: crr (P6287_13955); glucose PTS system EIICB or EIICBA component: ptsG (P6287_07660).
CTP <=> CMP. CTP + H2O <=> CMP + Diphosphate (R00515, EC 3.6.1.9). Catalysed by nucleoside triphosphate diphosphatase: mazG.
CMP <=> Cytosine. CMP + H2O <=> Cytosine + D-Ribose 5-phosphate (R00510, EC 3.2.2.10). Catalysed by pyrimidine/purine-5'-nucleotide nucleosidase: ppnN.
CMP <=> Cytidine. CMP + H2O <=> Cytidine + Orthophosphate (R00511, EC 3.1.3.5, 3.1.3.-). Catalysed by 5'/3'-nucleotidase: surE; pyrimidine 5'-nucleotidase: yjjG (P6287_03125); 5'-nucleotidase / UDP-sugar diphosphatase: ushA.
Cytidine <=> Uridine. Cytidine + H2O <=> Uridine + Ammonia (R01878, EC 3.5.4.5). Catalysed by cytidine deaminase: cdd (P6287_12650).
Uracil <=> Cytosine. Cytosine + H2O <=> Uracil + Ammonia (R00974, EC 3.5.4.1). Catalysed by cytosine/creatinine deaminase: P6287_17815.
Cytidine <=> Cytosine. Cytidine + Orthophosphate <=> Cytosine + alpha-D-Ribose 1-phosphate (R02296, EC 2.4.2.2). Catalysed by purine/pyrimidine-nucleoside phosphorylase: ppnP.
CMP <=> Cytidine. ATP + Cytidine <=> ADP + CMP (R00513, EC 2.7.1.48). Catalysed by uridine kinase: udk (P6287_12450).
CMP <=> Cytidine. UTP + Cytidine <=> UDP + CMP (R00516). Catalysed by uridine kinase: udk.
CMP <=> Cytidine. GTP + Cytidine <=> GDP + CMP (R00517, EC 2.7.1.48). Catalysed by uridine kinase: udk.
CMP <=> Cytidine. dATP + Cytidine <=> dADP + CMP (R01548). Catalysed by uridine kinase: udk.
CMP <=> Cytidine. dGTP + Cytidine <=> dGDP + CMP (R02091). Catalysed by uridine kinase: udk.
CMP <=> Cytidine. dCTP + Cytidine <=> dCDP + CMP (R02371). Catalysed by uridine kinase: udk.
CMP <=> Cytidine. dUTP + Cytidine <=> dUDP + CMP (R02372). Catalysed by uridine kinase: udk.
CDP <=> CMP. ATP + CMP <=> ADP + CDP (R00512, EC 2.7.4.25). Catalysed by CMP/dCMP kinase: cmk (P6287_06830).
dCTP <=> dUTP. dCTP + H2O <=> dUTP + Ammonia (R02325, EC 3.5.4.13). Catalysed by dCTP deaminase: dcd (P6287_12445).
dUDP <=> dUMP. ATP + dUMP <=> ADP + dUDP (R02098, EC 2.7.4.9). Catalysed by dTMP kinase: tmk.
dUTP <=> UTP. UTP + Formate <=> dUTP + CO2 + H2O (R11635, EC 1.1.98.6). Catalysed by ribonucleoside-triphosphate reductase (formate): nrdD.
CTP <=> dCTP. CTP + Formate <=> dCTP + CO2 + H2O (R11636, EC 1.1.98.6). Catalysed by ribonucleoside-triphosphate reductase (formate): nrdD.
L-Serine <=> D-Serine (R00589, EC 5.1.1.10). Catalysed by amino-acid racemase: P6287_19820.
L-Serine <=> 5,10-Methylenetetrahydromethanopterin. L-Serine + 5,6,7,8-Tetrahydromethanopterin <=> 5,10-Methylenetetrahydromethanopterin + Glycine + H2O (R09099, EC 2.1.2.1). Catalysed by glycine hydroxymethyltransferase: glyA.
D-Glycerate <=> 2-Hydroxy-3-oxopropanoate. D-Glycerate + NAD+ <=> 2-Hydroxy-3-oxopropanoate + NADH + H+ (R01745, EC 1.1.1.60). Catalysed by 2-hydroxy-3-oxopropionate reductase: garR (P6287_15290).
D-Glycerate <=> 2-Hydroxy-3-oxopropanoate. D-Glycerate + NADP+ <=> 2-Hydroxy-3-oxopropanoate + NADPH + H+ (R01747, EC 1.1.1.60). Catalysed by 2-hydroxy-3-oxopropionate reductase: garR.
Chitobiose <=> N-Acetyl-D-glucosamine. Chitobiose + H2O <=> 2 N-Acetyl-D-glucosamine (R00022, EC 3.2.1.52). Catalysed by beta-N-acetylhexosaminidase: nagZ (P6287_07695); hexosaminidase: P6287_02640.
Uroporphyrinogen I <=> Coproporphyrinogen I. Uroporphyrinogen I <=> Coproporphyrinogen I + 4 CO2 (R04972, EC 4.1.1.37). Catalysed by uroporphyrinogen decarboxylase: hemE.
Heme <=> Heme O. Heme + H2O + trans,trans-Farnesyl diphosphate <=> Heme O + Diphosphate (R07411, EC 2.5.1.141). Catalysed by heme o synthase: cyoE (P6287_04895).
Hydroxyproline <=> L-1-Pyrroline-3-hydroxy-5-carboxylate. Hydroxyproline + NAD+ <=> L-1-Pyrroline-3-hydroxy-5-carboxylate + NADH + H+ (R03291, EC 1.5.1.2). Catalysed by pyrroline-5-carboxylate reductase: proC.
Hydroxyproline <=> L-1-Pyrroline-3-hydroxy-5-carboxylate. Hydroxyproline + NADP+ <=> L-1-Pyrroline-3-hydroxy-5-carboxylate + NADPH + H+ (R03293, EC 1.5.1.2). Catalysed by pyrroline-5-carboxylate reductase: proC.
alpha-D-Ribose 1-phosphate <=> D-Ribose 5-phosphate (R01057, EC 5.4.2.2, 5.4.2.7). Catalysed by phosphoglucomutase: pgm; phosphopentomutase: deoB (P6287_16255).
UMP <=> UTP. UTP + H2O <=> UMP + Diphosphate (R00662, EC 3.6.1.9). Catalysed by nucleoside triphosphate diphosphatase: mazG.
UMP <=> Uridine. UMP + H2O <=> Uridine + Orthophosphate (R00963, EC 3.1.3.5, 3.1.3.-). Catalysed by 5'/3'-nucleotidase: surE; pyrimidine 5'-nucleotidase: yjjG; 5'-nucleotidase / UDP-sugar diphosphatase: ushA.
UMP <=> Uracil. UMP + Diphosphate <=> Uracil + 5-Phospho-alpha-D-ribose 1-diphosphate (R00966, EC 2.4.2.9). Catalysed by uracil phosphoribosyltransferase: upp (P6287_14265).
UMP <=> Uridine. UTP + Uridine <=> UDP + UMP (R00967). Catalysed by uridine kinase: udk.
UMP <=> Uridine. GTP + Uridine <=> GDP + UMP (R00968, EC 2.7.1.48). Catalysed by uridine kinase: udk.
UMP <=> Uridine. ITP + Uridine <=> IDP + UMP (R00970). Catalysed by uridine kinase: udk.
UMP <=> Uridine. dGTP + Uridine <=> dGDP + UMP (R01880). Catalysed by uridine kinase: udk.
UMP <=> Uridine. dTTP + Uridine <=> dTDP + UMP (R02097). Catalysed by uridine kinase: udk.
UMP <=> Uridine. dCTP + Uridine <=> dCDP + UMP (R02327). Catalysed by uridine kinase: udk.
UMP <=> Uridine. dUTP + Uridine <=> dUDP + UMP (R02332). Catalysed by uridine kinase: udk.
UMP <=> Uracil. UMP + H2O <=> Uracil + D-Ribose 5-phosphate (R12955, EC 3.2.2.10). Catalysed by pyrimidine/purine-5'-nucleotide nucleosidase: ppnN.
Riboflavin <=> FMN. FMN + H2O <=> Riboflavin + Orthophosphate (R00548, EC 3.1.3.102). Catalysed by FMN hydrolase / 5-amino-6-(5-phospho-D-ribitylamino)uracil phosphatase: yigB.
Thiamin diphosphate <=> Thiamin monophosphate. Thiamin diphosphate + H2O <=> Thiamin monophosphate + Orthophosphate (R00615, EC 3.6.1.-). Catalysed by ribosome biogenesis GTPase / thiamine phosphate phosphatase: rsgA.
Thiamin diphosphate <=> Thiamin triphosphate. Thiamin diphosphate + ADP <=> Thiamin triphosphate + AMP (R11319, EC 2.7.4.3). Catalysed by adenylate kinase: adk.
Menaquinone <=> Menaquinol. Menaquinone + H+ + NADH <=> Menaquinol + NAD+ (R02964, EC 1.6.5.2). Catalysed by NAD(P)H dehydrogenase (quinone): wrbA (P6287_07140).
2-Polyprenyl-6-methoxyphenol <=> 2-Polyprenyl-6-methoxy-1,4-benzoquinone. 2-Polyprenyl-6-methoxyphenol + Oxygen <=> 2-Polyprenyl-6-methoxy-1,4-benzoquinone + H2O (R08773, EC 1.14.13.-). Catalysed by 2-octaprenyl-6-methoxyphenol hydroxylase: ubiH.
2-Polyprenyl-6-methoxy-1,4-benzoquinone <=> 2-Polyprenyl-3-methyl-6-methoxy-1,4-benzoquinone. 2-Polyprenyl-6-methoxy-1,4-benzoquinone + S-Adenosyl-L-methionine <=> 2-Polyprenyl-3-methyl-6-methoxy-1,4-benzoquinone + S-Adenosyl-L-homocysteine (R08774). Catalysed by demethylmenaquinone methyltransferase / 2-methoxy-6-polyprenyl-1,4-benzoquinol methylase: ubiE.
2-Polyprenyl-3-methyl-6-methoxy-1,4-benzoquinone <=> 2-Polyprenyl-3-methyl-5-hydroxy-6-methoxy-1,4-benzoquinone. 2-Polyprenyl-3-methyl-6-methoxy-1,4-benzoquinone + Reduced acceptor + Oxygen <=> 2-Polyprenyl-3-methyl-5-hydroxy-6-methoxy-1,4-benzoquinone + Acceptor + H2O (R08775, EC 1.14.13.-). Catalysed by 3-demethoxyubiquinol 3-hydroxylase: ubiF.
Links Ubiquinol and Ubiquinone. 2 Ubiquinol + Oxygen + 4 H+ <=> 2 Ubiquinone + 2 H2O + 4 H+ (R11325, EC 7.1.1.7). Catalysed by cytochrome bd ubiquinol oxidase subunit II: cydB (P6287_05905), cydB (P6287_16060).
Links Ubiquinol and Ubiquinone. 2 Ubiquinol + Oxygen + 8 H+ <=> 2 Ubiquinone + 2 H2O + 8 H+ (R11335, EC 7.1.1.3). Catalysed by cytochrome o ubiquinol oxidase subunit II: cyoA (P6287_04915); cytochrome o ubiquinol oxidase subunit I: cyoB (P6287_04910).
L-Homocysteine <=> L-Methionine. S-Methyl-L-methionine + L-Homocysteine <=> 2 L-Methionine (R11063, EC 2.1.1.10). Catalysed by homocysteine S-methyltransferase: mmuM (P6287_14835).
meso-2,6-Diaminoheptanedioate <=> UDP-N-acetylmuramoyl-L-alanyl-gamma-D-glutamyl-meso-2,6-diaminopimelate. ATP + UDP-N-acetylmuramoyl-L-alanyl-D-glutamate + meso-2,6-Diaminoheptanedioate <=> ADP + Orthophosphate + UDP-N-acetylmuramoyl-L-alanyl-gamma-D-glutamyl-meso-2,6-diaminopimelate (R02788, EC 6.3.2.13). Catalysed by UDP-N-acetylmuramoyl-L-alanyl-D-glutamate--2,6-diaminopimelate ligase: murE (P6287_03520).
UDP-N-acetylmuramoyl-L-alanyl-gamma-D-glutamyl-meso-2,6-diaminopimelate <=> UDP-N-acetylmuramoyl-L-alanyl-D-glutamyl-6-carboxy-L-lysyl-D-alanyl-D-alanine. ATP + UDP-N-acetylmuramoyl-L-alanyl-gamma-D-glutamyl-meso-2,6-diaminopimelate + D-Alanyl-D-alanine <=> ADP + Orthophosphate + UDP-N-acetylmuramoyl-L-alanyl-D-glutamyl-6-carboxy-L-lysyl-D-alanyl-D-alanine (R04617, EC 6.3.2.10). Catalysed by UDP-N-acetylmuramoyl-tripeptide--D-alanyl-D-alanine ligase: murF (P6287_03525).
UDP-N-acetylmuramoyl-L-alanyl-D-glutamyl-6-carboxy-L-lysyl-D-alanyl-D-alanine <=> Undecaprenyl-diphospho-N-acetylmuramoyl-L-alanyl-D-glutamyl-meso-2,6-diaminopimeloyl-D-alanyl-D-alanine. UDP-N-acetylmuramoyl-L-alanyl-D-glutamyl-6-carboxy-L-lysyl-D-alanyl-D-alanine + di-trans,poly-cis-Undecaprenyl phosphate <=> UMP + Undecaprenyl-diphospho-N-acetylmuramoyl-L-alanyl-D-glutamyl-meso-2,6-diaminopimeloyl-D-alanyl-D-alanine (R05630, EC 2.7.8.13). Catalysed by phospho-N-acetylmuramoyl-pentapeptide-transferase: mraY (P6287_03530).
Undecaprenyl-diphospho-N-acetylmuramoyl-L-alanyl-D-glutamyl-meso-2,6-diaminopimeloyl-D-alanyl-D-alanine <=> Undecaprenyl-diphospho-N-acetylmuramoyl-(N-acetylglucosamine)-L-alanyl-D-glutamyl-meso-2,6-diaminopimeloyl-D-alanyl-D-alanine. Undecaprenyl-diphospho-N-acetylmuramoyl-L-alanyl-D-glutamyl-meso-2,6-diaminopimeloyl-D-alanyl-D-alanine + UDP-N-acetyl-alpha-D-glucosamine <=> Undecaprenyl-diphospho-N-acetylmuramoyl-(N-acetylglucosamine)-L-alanyl-D-glutamyl-meso-2,6-diaminopimeloyl-D-alanyl-D-alanine + UDP (R05032, EC 2.4.1.227). Catalysed by UDP-N-acetylglucosamine--N-acetylmuramyl-(pentapeptide) pyrophosphoryl-undecaprenol N-acetylglucosamine transferase: murG (P6287_03545).
UDP-glucose <=> D-Glucose 1-phosphate. UDP-glucose + H2O <=> UMP + D-Glucose 1-phosphate (R00287, EC 3.6.1.9). Catalysed by nucleoside triphosphate diphosphatase: mazG.
alpha,alpha-Trehalose <=> D-Glucose. alpha,alpha-Trehalose + H2O <=> 2 D-Glucose (R00010, EC 3.2.1.28). Catalysed by alpha,alpha-trehalase: treA (P6287_07950), treF (P6287_16085).
alpha,alpha'-Trehalose 6-phosphate <=> alpha,alpha-Trehalose. alpha,alpha'-Trehalose 6-phosphate + H2O <=> alpha,alpha-Trehalose + Orthophosphate (R02778, EC 3.1.3.12). Catalysed by trehalose 6-phosphate phosphatase: otsB (P6287_08210).
UDP-glucose <=> Cellulose. UDP-glucose + Cellulose <=> UDP + Cellulose (R02889, EC 2.4.1.12). Catalysed by cellulose synthase (UDP-forming): bcsA (P6287_00600), bcsA (P6287_00645).
Cellobiose <=> D-Glucose. Cellobiose + H2O <=> 2 D-Glucose (R00306, EC 3.2.1.21). Catalysed by beta-glucosidase: bglX.
Cellodextrin <=> Cellobiose. Cellodextrin + (n-2) H2O <=> (n-2) D-Glucose + Cellobiose (R02887, EC 3.2.1.21). Catalysed by beta-glucosidase: bglX.
beta-D-Glucoside <=> D-Glucose. beta-D-Glucoside + H2O <=> D-Glucose + ROH (R03527, EC 3.2.1.21). Catalysed by beta-glucosidase: bglX.
D-Glucarate <=> 5-Dehydro-4-deoxy-D-glucarate. D-Glucarate <=> 5-Dehydro-4-deoxy-D-glucarate + H2O (R02752, EC 4.2.1.40). Catalysed by glucarate dehydratase: gudD (P6287_15300).
5-Dehydro-4-deoxy-D-glucarate <=> 2-Hydroxy-3-oxopropanoate. 5-Dehydro-4-deoxy-D-glucarate <=> Pyruvate + 2-Hydroxy-3-oxopropanoate (R02754, EC 4.1.2.20). Catalysed by 2-dehydro-3-deoxyglucarate aldolase: garL.
D-Glucarate <=> 2-Dehydro-3-deoxy-D-glucarate. D-Glucarate <=> 2-Dehydro-3-deoxy-D-glucarate + H2O (R08056, EC 4.2.1.40). Catalysed by glucarate dehydratase: gudD.
L-Xylulose <=> L-Xylulose 1-phosphate. ATP + L-Xylulose <=> ADP + L-Xylulose 1-phosphate (R01902, EC 2.7.1.5). Catalysed by rhamnulokinase: rhaB (P6287_09815).
L-Xylulose 1-phosphate <=> Glycolaldehyde. L-Xylulose 1-phosphate <=> Glycerone phosphate + Glycolaldehyde (R01785, EC 4.1.2.19). Catalysed by rhamnulose-1-phosphate aldolase: rhaD (P6287_09805).
L-Arabinose <=> L-Ribulose (R01761, EC 5.3.1.4). Catalysed by L-arabinose isomerase: araA (P6287_08825).
O-Succinyl-L-homoserine <=> 2-Oxobutanoate. O-Succinyl-L-homoserine + H2O <=> 2-Oxobutanoate + Succinate + Ammonia (R00999, EC 2.5.1.48). Catalysed by cystathionine gamma-synthase: metB.
O-Succinyl-L-homoserine <=> L-Homocysteine. O-Succinyl-L-homoserine + Hydrogen sulfide <=> L-Homocysteine + Succinate (R01288, EC 2.5.1.48). Catalysed by cystathionine gamma-synthase: metB.
(Indol-3-yl)acetamide <=> Indole-3-acetate. (Indol-3-yl)acetamide + H2O <=> Indole-3-acetate + Ammonia (R03096, EC 3.5.1.4). Catalysed by amidase: P6287_18855.
3-Hydroxyanthranilate <=> Cinnavalininate. 2 3-Hydroxyanthranilate + 4 Oxygen <=> Cinnavalininate + 2 Superoxide + 2 Hydrogen peroxide + 2 H+ (R02670, EC 1.11.1.21). Catalysed by catalase-peroxidase: katG.
Nicotinate D-ribonucleotide <=> Nicotinate. Nicotinate D-ribonucleotide + Diphosphate + ADP + Orthophosphate <=> Nicotinate + 5-Phospho-alpha-D-ribose 1-diphosphate + ATP + H2O + H+ (R01724, EC 6.3.4.21). Catalysed by nicotinate phosphoribosyltransferase: pncB (P6287_06935).
Nicotinate <=> Nicotinamide. Nicotinamide + H2O <=> Nicotinate + Ammonia (R01268, EC 3.5.1.19). Catalysed by nicotinamidase/pyrazinamidase: pncA (P6287_10530).
Nicotinate D-ribonucleotide <=> Deamino-NAD+. Deamino-NAD+ + H2O <=> AMP + Nicotinate D-ribonucleotide (R03004, EC 3.6.1.22, 3.6.1.9). Catalysed by NAD+ diphosphatase: nudC (P6287_01195); nucleoside triphosphate diphosphatase: mazG.
Nicotinate D-ribonucleotide <=> Nicotinate D-ribonucleoside. Nicotinate D-ribonucleotide + H2O <=> Nicotinate D-ribonucleoside + Orthophosphate (R03346, EC 3.1.3.5). Catalysed by 5'/3'-nucleotidase: surE; 5'-nucleotidase / UDP-sugar diphosphatase: ushA.
Nicotinate D-ribonucleoside <=> Nicotinate. Nicotinate D-ribonucleoside + Orthophosphate <=> Nicotinate + alpha-D-Ribose 1-phosphate + H+ (R02295, EC 2.4.2.1). Catalysed by purine-nucleoside phosphorylase: deoD.
NAD+ <=> NADP+. ATP + NAD+ <=> ADP + NADP+ (R00104, EC 2.7.1.23). Catalysed by NAD+ kinase: nadK (P6287_14640).
NAD+ <=> NADP+. NADPH + NAD+ <=> NADP+ + NADH (R00112, EC 1.6.1.1). Catalysed by NAD(P) transhydrogenase: sthA (P6287_18690).
NAD+ <=> Nicotinamide. NAD+ + Histone N6-acetyl-L-lysine + H2O <=> Nicotinamide + Histone-L-lysine + O-Acetyl-ADP-ribose + H+ (R10633, EC 2.3.1.286). Catalysed by NAD-dependent protein deacetylase/lipoamidase: cobB (P6287_07740).
NAD+ <=> Nicotinamide. NAD+ + Protein N6-acetyl-L-lysine + H2O <=> Nicotinamide + Protein lysine + O-Acetyl-ADP-ribose + H+ (R10634, EC 2.3.1.286). Catalysed by NAD-dependent protein deacetylase/lipoamidase: cobB.
NAD+ <=> NADP+. NADPH + NAD+ + H+ <=> NADP+ + NADH + H+ (R13176, EC 7.1.1.1). Catalysed by proton-translocating NAD(P)+ transhydrogenase subunit beta: pntB (P6287_09935).
dGDP <=> dGTP. dGTP + Pyruvate <=> dGDP + Phosphoenolpyruvate (R01858, EC 2.7.1.40). Catalysed by pyruvate kinase: pykF, pyk.
dGDP <=> dGMP. ATP + dGMP <=> ADP + dGDP (R02090, EC 2.7.4.8). Catalysed by guanylate kinase: gmk.
dCDP <=> dCMP. ATP + dCMP <=> ADP + dCDP (R01665, EC 2.7.4.25). Catalysed by CMP/dCMP kinase: cmk.
L-Alanine <=> D-Alanine (R00401, EC 5.1.1.1). Catalysed by alanine racemase: dadX (P6287_10595).
Formate <=> CO2. Formate + NAD+ <=> H+ + CO2 + NADH (R00519, EC 1.17.1.9). Catalysed by formate dehydrogenase iron-sulfur subunit: fdxH (P6287_00375); formate dehydrogenase subunit gamma: fdoI (P6287_00370).
4-Guanidinobutanamide <=> 4-Guanidinobutanoate. 4-Guanidinobutanamide + H2O <=> 4-Guanidinobutanoate + Ammonia (R03180, EC 3.5.1.4). Catalysed by amidase: P6287_18855.
4-Guanidinobutanoate <=> 4-Aminobutanoate. 4-Guanidinobutanoate + H2O <=> 4-Aminobutanoate + Urea (R01990, EC 3.5.3.7). Catalysed by guanidinobutyrase: speB (P6287_06355).
L-Arginine <=> D-Arginine (R00567, EC 5.1.1.10). Catalysed by amino-acid racemase: P6287_19820.
Indole <=> L-Tryptophan. L-Serine + Indole <=> L-Tryptophan + H2O (R00674, EC 4.2.1.20). Catalysed by tryptophan synthase alpha chain: trpA.
Pyridoxamine phosphate <=> Pyridoxamine. ATP + Pyridoxamine <=> ADP + Pyridoxamine phosphate (R02493, EC 2.7.1.35). Catalysed by pyridoxine kinase: pdxY.
D-Gluconic acid <=> 6-Phospho-D-gluconate. ATP + D-Gluconic acid <=> ADP + 6-Phospho-D-gluconate (R01737, EC 2.7.1.12). Catalysed by gluconokinase: gntK (P6287_01515).
2-Dehydro-3-deoxy-D-gluconate <=> (4S)-4,6-Dihydroxy-2,5-dioxohexanoate. 2-Dehydro-3-deoxy-D-gluconate + NAD+ <=> (4S)-4,6-Dihydroxy-2,5-dioxohexanoate + NADH + H+ (R01542, EC 1.1.1.127). Catalysed by 2-dehydro-3-deoxy-D-gluconate 5-dehydrogenase: kduD (P6287_08395).
O-Phospho-L-serine <=> L-Cysteine. O-Phospho-L-serine + Hydrogen sulfide <=> L-Cysteine + Orthophosphate (R07274, EC 2.5.1.47). Catalysed by cysteine synthase: cysK, P6287_20875.
Thiamine <=> Thiamin monophosphate. ATP + Thiamine <=> ADP + Thiamin monophosphate (R02134, EC 2.7.1.89). Catalysed by thiamine kinase: thiK (P6287_07690).
Thymine <=> Thymidine. Thymidine + Orthophosphate <=> Thymine + 2-Deoxy-D-ribose 1-phosphate (R01570, EC 2.4.2.2, 2.4.2.4). Catalysed by thymidine phosphorylase: deoA (P6287_16260); purine/pyrimidine-nucleoside phosphorylase: ppnP.
Thymidine <=> dTMP. ATP + Thymidine <=> ADP + dTMP (R01567, EC 2.7.1.21). Catalysed by thymidine kinase: tdk (P6287_10440).
dTTP <=> dTMP. dTTP + H2O <=> dTMP + Diphosphate (R11323, EC 3.6.1.9). Catalysed by nucleoside triphosphate diphosphatase: mazG.
dTMP <=> Thymine. dTMP + H2O <=> Thymine + 2-Deoxy-D-ribose 1-phosphate (R12956, EC 3.2.2.10). Catalysed by pyrimidine/purine-5'-nucleotide nucleosidase: ppnN.
Thymidine <=> dTMP. dTMP + H2O <=> Thymidine + Orthophosphate (R01569, EC 3.1.3.5, 3.1.3.89, 3.1.3.-). Catalysed by 5'/3'-nucleotidase: surE; 5'-deoxynucleotidase: yfbR; pyrimidine 5'-nucleotidase: yjjG; 5'-nucleotidase / UDP-sugar diphosphatase: ushA.
7,8-Diaminononanoate <=> 8-Amino-7-(carboxyamino)nonanoate. 7,8-Diaminononanoate + CO2 <=> 8-Amino-7-(carboxyamino)nonanoate (R12933, EC 6.3.3.3). Catalysed by dethiobiotin synthetase: bioD.
3-Hydroxypimeloyl-CoA <=> 3-Oxopimeloyl-CoA. 3-Hydroxypimeloyl-CoA + NAD+ <=> 3-Oxopimeloyl-CoA + NADH + H+ (R05305, EC 1.1.1.35). Catalysed by 3-hydroxyacyl-CoA dehydrogenase / enoyl-CoA hydratase / 3-hydroxybutyryl-CoA epimerase: fadJ; 3-hydroxyacyl-CoA dehydrogenase / enoyl-CoA hydratase / 3-hydroxybutyryl-CoA epimerase / enoyl-CoA isomerase: fadB.
3-Oxopimeloyl-CoA <=> Glutaryl-CoA. 3-Oxopimeloyl-CoA + CoA <=> Glutaryl-CoA + Acetyl-CoA (R05586, EC 2.3.1.16). Catalysed by acetyl-CoA acyltransferase: fadA, fadI.
(S)-Allantoin <=> (R)(-)-Allantoin (R03925, EC 5.1.99.3). Catalysed by allantoin racemase: hpxA (P6287_04150).
Allantoate <=> (S)-Ureidoglycine. Allantoate + H2O <=> (S)-Ureidoglycine + Ammonia + CO2 (R02423, EC 3.5.3.9). Catalysed by allantoate deiminase: hpxK (P6287_04210).
Urea-1-carboxylate <=> CO2. Urea-1-carboxylate + H2O <=> 2 CO2 + 2 Ammonia (R00005, EC 3.5.1.54). Catalysed by allophanate hydrolase: atzF (P6287_03225).
HCO3- <=> CO2. HCO3- + H+ <=> CO2 + H2O (R10092, EC 4.2.1.1). Catalysed by carbonic anhydrase: P6287_06575; carbonic anhydrase: P6287_17350.
Maltose <=> D-Glucose. Amylose + n D-Glucose <=> n Maltose (R05196, EC 2.4.1.25). Catalysed by 4-alpha-glucanotransferase: malQ.
Tetrahydrobiopterin <=> 7,8-Dihydrobiopterin. Tetrahydrobiopterin + NADP+ <=> 7,8-Dihydrobiopterin + NADPH + H+ (R11765, EC 1.5.1.3). Catalysed by dihydrofolate reductase: folA.
O-Acetyl-L-serine <=> S-Sulfo-L-cysteine. O-Acetyl-L-serine + Thiosulfate <=> S-Sulfo-L-cysteine + Acetate (R03132, EC 2.5.1.144). Catalysed by S-sulfo-L-cysteine synthase (O-acetyl-L-serine-dependent): cysM (P6287_13970).
Naringenin <=> Naringenin 7-O-beta-D-glucoside. Naringenin 7-O-beta-D-glucoside + H2O <=> Naringenin + beta-D-Glucose (R13081, EC 3.2.1.21). Catalysed by beta-glucosidase: bglX.
(S)-4-Hydroxymandelonitrile <=> Dhurrin. Dhurrin + H2O <=> (S)-4-Hydroxymandelonitrile + beta-D-Glucose (R10035, EC 3.2.1.21). Catalysed by beta-glucosidase: bglX.
Reduced FMN <=> FMN. Reduced FMN + NADP+ <=> FMN + NADPH + H+ (R05706, EC 1.5.1.38). Catalysed by FMN reductase: ssuE.
S-Formylglutathione <=> Formate. S-Formylglutathione + H2O <=> Formate + Glutathione (R00527, EC 3.1.2.12). Catalysed by S-formylglutathione hydrolase: fghA (P6287_12710).
Molybdoenzyme molybdenum cofactor <=> Guanylyl molybdenum cofactor. Molybdoenzyme molybdenum cofactor + GTP <=> Guanylyl molybdenum cofactor + Diphosphate (R11581, EC 2.7.7.77). Catalysed by molybdenum cofactor guanylyltransferase: mobA (P6287_19475).
Molybdoenzyme molybdenum cofactor <=> Cytidylyl molybdenum cofactor. Molybdoenzyme molybdenum cofactor + CTP <=> Cytidylyl molybdenum cofactor + Diphosphate (R11582, EC 2.7.7.76). Catalysed by molybdenum cofactor cytidylyltransferase: P6287_21530.
Ureidoacrylate <=> Aminoacrylate. Ureidoacrylate + H2O <=> Aminoacrylate + Carbamate (R09980, EC 3.5.1.110). Catalysed by ureidoacrylate peracid hydrolase: rutB.
5-Oxoproline <=> L-Glutamate. ATP + 5-Oxoproline + 2 H2O <=> ADP + Orthophosphate + L-Glutamate (R00251, EC 3.5.2.9). Catalysed by 5-oxoprolinase (ATP-hydrolysing) subunit B: pxpB (P6287_05820); 5-oxoprolinase (ATP-hydrolysing) subunit C: P6287_02125.
Propanoate <=> Propanoyl-CoA. ATP + Propanoate + CoA <=> AMP + Diphosphate + Propanoyl-CoA (R00925, EC 6.2.1.1). Catalysed by acetyl-CoA synthetase: acs.
Propanoate <=> Propanoyl phosphate. ATP + Propanoate <=> ADP + Propanoyl phosphate (R01353, EC 2.7.2.1). Catalysed by acetate kinase: ackA.
D-Tagatose 6-phosphate <=> D-Tagatose 1,6-bisphosphate. D-Tagatose 6-phosphate + ATP <=> D-Tagatose 1,6-bisphosphate + ADP (R03236, EC 2.7.1.11). Catalysed by 6-phosphofructokinase 1: pfkA.
D-Tagatose 6-phosphate <=> D-Tagatose 1,6-bisphosphate. CTP + D-Tagatose 6-phosphate <=> CDP + D-Tagatose 1,6-bisphosphate (R03237, EC 2.7.1.11). Catalysed by 6-phosphofructokinase 1: pfkA.
D-Tagatose 6-phosphate <=> D-Tagatose 1,6-bisphosphate. UTP + D-Tagatose 6-phosphate <=> UDP + D-Tagatose 1,6-bisphosphate (R03238, EC 2.7.1.11). Catalysed by 6-phosphofructokinase 1: pfkA.
D-Tagatose 6-phosphate <=> D-Tagatose 1,6-bisphosphate. ITP + D-Tagatose 6-phosphate <=> IDP + D-Tagatose 1,6-bisphosphate (R03239, EC 2.7.1.11). Catalysed by 6-phosphofructokinase 1: pfkA.
Putrescine <=> N-Acetylputrescine. Acetyl-CoA + Putrescine <=> CoA + N-Acetylputrescine (R01154, EC 2.3.1.57). Catalysed by diamine N-acetyltransferase: speG (P6287_14825).
3,4-Dihydroxymandelaldehyde <=> 3,4-Dihydroxyphenylethyleneglycol. 3,4-Dihydroxyphenylethyleneglycol + NAD+ <=> 3,4-Dihydroxymandelaldehyde + NADH + H+ (R04880, EC 1.1.1.1). Catalysed by acetaldehyde dehydrogenase / alcohol dehydrogenase: adhE; alcohol dehydrogenase, propanol-preferring: adhP.
Creatinine <=> N-Methylhydantoin. Creatinine + H2O <=> N-Methylhydantoin + Ammonia (R02922, EC 3.5.4.21). Catalysed by cytosine/creatinine deaminase: P6287_17815.
N-Methylhydantoin <=> N-Carbamoylsarcosine. ATP + N-Methylhydantoin + 2 H2O <=> ADP + Orthophosphate + N-Carbamoylsarcosine (R03187, EC 3.5.2.14). Catalysed by N-methylhydantoinase A: P6287_20340; N-methylhydantoinase B: P6287_20345.
L-Glutamate 5-semialdehyde <=> L-Glutamate. L-Glutamate 5-semialdehyde + NAD+ + H2O <=> L-Glutamate + NADH + H+ (R00245, EC 1.2.1.88). Catalysed by RHH-type transcriptional regulator, proline utilization regulon repressor / proline dehydrogenase / delta 1-pyrroline-5-carboxylate dehydrogenase: putA.
3'-Phosphoadenylyl sulfate <=> Adenylyl sulfate. 3'-Phosphoadenylyl sulfate + H2O <=> Adenylyl sulfate + Orthophosphate (R00508, EC 3.1.3.7). Catalysed by 3'(2'), 5'-bisphosphate nucleotidase: cysQ (P6287_17030).
D-Galactose <=> D-Tagatose (R13545, EC 5.3.1.4). Catalysed by L-arabinose isomerase: araA.
